Cardiolipin Biosynthesis CL(16:0/18:0/18:0/22:1(13Z)) (SMP0098403, PW099426)

Organism: Drosophila melanogaster
Category: Metabolic

Summary:
Cardiolipin (CL) is an important component of the inner mitochondrial membrane where it constitutes about 20% of the total lipid composition. It is essential for the optimal function of numerous enzymes that are involved in mitochondrial energy metabolism (Wikipedia). Cardiolipin biosynthesis occurs mainly in the mitochondria, but there also exists an alternative synthesis route for CDP-diacylglycerol that takes place in the endoplasmic reticulum. This second route may supplement this pathway. All membrane-localized enzymes are coloured dark green in the image. First, dihydroxyacetone phosphate (or glycerone phosphate) from glycolysis is used by the cytosolic enzyme glycerol-3-phosphate dehydrogenase [NAD(+)] to synthesize sn-glycerol 3-phosphate. Second, the mitochondrial outer membrane enzyme glycerol-3-phosphate acyltransferase esterifies an acyl-group to the sn-1 position of sn-glycerol 3-phosphate to form 1-acyl-sn-glycerol 3-phosphate (lysophosphatidic acid or LPA). Third, the enzyme 1-acyl-sn-glycerol-3-phosphate acyltransferase converts LPA into phosphatidic acid (PA or 1,2-diacyl-sn-glycerol 3-phosphate) by esterifying an acyl-group to the sn-2 position of the glycerol backbone. PA is then transferred to the inner mitochondrial membrane to continue cardiolipin synthesis. Fourth, magnesium-dependent phosphatidate cytidylyltransferase catalyzes the conversion of PA into CDP-diacylglycerol. Fifth, CDP-diacylglycerol--glycerol-3-phosphate 3-phosphatidyltransferase synthesizes phosphatidylglycerophosphate (PGP). Sixth, phosphatidylglycerophosphatase and protein-tyrosine phosphatase dephosphorylates PGP to form phosphatidylglycerol (PG). Last, cardiolipin synthase catalyzes the synthesis of cardiolipin by transferring a phosphatidyl group from a second CDP-diacylglycerol to PG. It requires a divalent metal cation cofactor.

Proteins:
Phosphatidate cytidylyltransferase (CdsA-RA, B6IDT4); BcDNA.GH07066 (mino, Q9Y137); 1-acyl-sn-glycerol-3-phosphate acyltransferase (Agpat1, Q9VYJ4); Glycerol-3-phosphate dehydrogenase [NAD(+)], cytoplasmic (Gpdh, Q9VML0); CDP-diacylglycerol--glycerol-3-phosphate 3-phosphatidyltransferase (PL D, Q9VE36); Phosphatidylglycerophosphatase and protein-tyrosine phosphatase 1 (PTPMT1, Q9VCI6); Probable cardiolipin synthase (CMP-forming) (CLS, Q9VBN4)

Metabolites:
CDP-DG(16:0/18:0); CDP-DG(18:0/22:1(13Z)); CL(16:0/18:0/18:0/22:1(13Z)); Coenzyme A; Cytidine monophosphate; Cytidine triphosphate; Dihydroxyacetone phosphate; Glycerol 3-phosphate; Hydrogen Ion; LPA(16:0/0:0); NAD; NADH; PA(16:0/18:0); PG(16:0/18:0); PGP(16:0/18:0); Palmityl-CoA; Phosphate; Pyrophosphate; Stearoyl-CoA; Water

Reactions:
1. NADH + Dihydroxyacetone phosphate + Hydrogen Ion => NAD + Glycerol 3-phosphate; enzyme: Glycerol-3-phosphate dehydrogenase [NAD(+)], cytoplasmic (Gpdh)
2. Palmityl-CoA + Glycerol 3-phosphate => Coenzyme A + LPA(16:0/0:0); enzyme: BcDNA.GH07066 (mino)
3. Stearoyl-CoA + LPA(16:0/0:0) => Coenzyme A + PA(16:0/18:0); enzyme: 1-acyl-sn-glycerol-3-phosphate acyltransferase (Agpat1)
4. Transport: PA(16:0/18:0) [Mitochondrial Outer Membrane] => PA(16:0/18:0) [Mitochondrial Inner Membrane]
5. Cytidine triphosphate + PA(16:0/18:0) => CDP-DG(16:0/18:0) + Pyrophosphate; enzyme: Phosphatidate cytidylyltransferase (CdsA-RA); EC 2.7.7.41
6. CDP-DG(16:0/18:0) + Glycerol 3-phosphate => Cytidine monophosphate + PGP(16:0/18:0); enzyme: CDP-diacylglycerol--glycerol-3-phosphate 3-phosphatidyltransferase (PL D); EC 2.7.8.5
7. Water + PGP(16:0/18:0) => PG(16:0/18:0) + Phosphate; enzyme: Phosphatidylglycerophosphatase and protein-tyrosine phosphatase 1 (PTPMT1)
8. CDP-DG(18:0/22:1(13Z)) + PG(16:0/18:0) => Cytidine monophosphate + CL(16:0/18:0/18:0/22:1(13Z)); enzyme: Probable cardiolipin synthase (CMP-forming) (CLS)

Linked pathways:
Glycolysis via Dihydroxyacetone phosphate